Tryptophan metabolism in Bordetella pertussis (strain CS)
Subsystem of Path2Models BMID000000141480, a genome-scale metabolic model of Bordetella pertussis (strain CS). It holds 17 reactions and 28 genes.
The model assigns no subsystems; reactions are grouped by the KEGG pathway of their KEGG reaction, so a group may be only a fragment of its pathway. Arrows are two-way because the pipeline did not curate directions.

- H2O + crotonoyl-CoA(4-) <=> (S)-3-hydroxybutanoyl-CoA(4-) in the intracellular. (S)-3-Hydroxybutanoyl-CoA hydro-lyase (EC 4.2.1.-, 4.2.1.116, 4.2.1.17, 4.2.1.55), encoded by BPTD_0028 or BPTD_0143 or BPTD_3159 or BPTD_3236 or BPTD_3261 or BPTD_0634 or BPTD_3651. KEGG R03026.
- H(+) + NADH(2-) + acetoacetyl-CoA(4-) <=> (S)-3-hydroxybutanoyl-CoA(4-) + NAD(+) in the intracellular. (S)-3-Hydroxybutanoyl-CoA:NAD+ oxidoreductase (EC 1.1.1.157, 1.1.1.211, 1.1.1.35), encoded by BPTD_0676 or BPTD_0215. KEGG R01975.
- CoA + 2-oxoadipate(2-) + NAD(+) <=> NADH(2-) + CO(2) + glutaryl-CoA(5-) in the intracellular. 2-oxoadipate dehydrogenase complex (EC 1.2.1.52, 1.2.4.2, 1.8.1.4, 2.3.1.61), encoded by BPTD_1117. KEGG R01933.
- CO(2) + crotonoyl-CoA(4-) + a reduced electron-transfer flavoprotein <=> Electron-transferring flavoprotein + glutaryl-CoA(5-) in the intracellular. Glutaryl-CoA:(acceptor) 2,3-oxidoreductase (decarboxylating) (EC 1.3.8.6, 1.3.99.7), encoded by BPTD_1519. KEGG R02488.
- H2O + indole-3-acetaldehyde + NAD(+) <=> 2 H(+) + NADH(2-) + indole-3-acetate in the intracellular. Indole-3-acetaldehyde:NAD+ oxidoreductase (EC 1.2.1.3), encoded by BPTD_0205 or BPTD_0355 or BPTD_0468. KEGG R02678.
- H2O + indole-3-acetamide <=> NH4(+) + indole-3-acetate in the intracellular. Indole-3-acetamide amidohydrolase (EC 3.5.1.4), encoded by BPTD_0499 or BPTD_0725 or BPTD_1804 or BPTD_2007. KEGG R03096.
- 2 H(+) + NADH(2-) + (5-hydroxyindol-3-yl)acetate <=> (5-hydroxyindol-3-yl)acetaldehyde + H2O + NAD(+) in the intracellular. 5-Hydroxyindoleacetaldehyde:NAD+ oxidoreductase (EC 1.2.1.3), encoded by BPTD_0205 or BPTD_0355 or BPTD_0468. KEGG R04903.
- H(+) + (5-hydroxyindol-3-yl)acetate + hydrogen peroxide <=> (5-hydroxyindol-3-yl)acetaldehyde + H2O + dioxygen in the intracellular. 5-hydroxyindoleacetaldehyde:oxygen oxidoreductase (EC 1.2.3.1), encoded by BPTD_0205 or BPTD_0355 or BPTD_0468. KEGG R04904.
- 2 H(+) + 2 hydrogen peroxide + 2 superoxide + Cinnavalininate <=> 2 3-hydroxyanthranilate + 4 dioxygen in the intracellular. R02670 (EC 1.11.1.21, 1.11.1.6), encoded by BPTD_3795. KEGG R02670.
- H2O + 3-hydroxy-L-kynurenine zwitterion <=> H(+) + L-alanine zwitterion + 3-hydroxyanthranilate in the intracellular. 3-Hydroxy-L-kynurenine hydrolase (EC 3.7.1.3), encoded by BPTD_0562. KEGG R02668.
- H(+) + N-formylanthranilate + L-alanine zwitterion <=> N-formyl-L-kynurenine zwitterion + H2O in the intracellular. Formylkynurenine hydrolase (EC 3.7.1.3), encoded by BPTD_0562. KEGG R03936.
- H(+) + L-kynurenine zwitterion + formate <=> N-formyl-L-kynurenine zwitterion + H2O in the intracellular. N-Formyl-L-kynurenine amidohydrolase (EC 3.5.1.9), encoded by BPTD_1224. KEGG R01959.
- dioxygen + L-tryptophan zwitterion <=> N-formyl-L-kynurenine zwitterion in the intracellular. L-tryptophan:oxygen 2,3-oxidoreductase (decyclizing) (EC 1.13.11.11, 1.13.11.52), encoded by BPTD_1223. KEGG R00678.
- H2O + L-kynurenine zwitterion <=> H(+) + anthranilate + L-alanine zwitterion in the intracellular. L-Kynurenine hydrolase (EC 3.7.1.3), encoded by BPTD_0562. KEGG R00987.
- H2O + N-formylanthranilate <=> H(+) + anthranilate + formate in the intracellular. N-Formylanthranilate amidohydrolase (EC 3.5.1.9), encoded by BPTD_1224. KEGG R00988.
- H2O + 5-hydroxy-N-formylkynurenine <=> H(+) + 5-hydroxy-L-kynurenine + formate in the intracellular. Aryl-formylamine amidohydrolase (EC 3.5.1.9), encoded by BPTD_1224. KEGG R04911.
- CoA + acetoacetyl-CoA(4-) <=> 2 acetyl-CoA(4-) in the intracellular. Acetyl-CoA:acetyl-CoA C-acetyltransferase (EC 2.3.1.16, 2.3.1.9), encoded by BPTD_0327 or BPTD_0437 or BPTD_0486 or BPTD_0675 or BPTD_2027 or BPTD_2066. KEGG R00238.

Genes: BPTD_0676, BPTD_0215, BPTD_0028, BPTD_0143, BPTD_3159, BPTD_3236, BPTD_3261, BPTD_0634, BPTD_3651, BPTD_0327, BPTD_0437, BPTD_0486, BPTD_0675, BPTD_2027, BPTD_2066, BPTD_1519, BPTD_3795, BPTD_1224, BPTD_1117, BPTD_0562, BPTD_1223, BPTD_0205, BPTD_0355, BPTD_0468, BPTD_0499, BPTD_0725, BPTD_1804, BPTD_2007